One subsystem of AGORA2 Staphylococcus epidermidis VCU037, a genome-scale metabolic model of Staphylococcus epidermidis VCU037, version 2.01: 69 reactions and 50 genes.

1. 2,3-Cyclic UMP 3-nucleotidohydrolase, EC 3.1.4.16
   2,3-cyclic UMP(1-) + H2O → 3-UMP(2-) + H+  (cytosol)
   Genes: SEVCU037_RS01210 or SEVCU037_RS07625

2. 2,3-Cyclic CMP 3-nucleotidohydrolase, EC 3.1.4.16
   2,3-Cyclic CMP + H2O → 3-cmp + H+  (cytosol)
   Genes: SEVCU037_RS01210 or SEVCU037_RS07625

3. 2,3-Cyclic AMP 3-nucleotidohydrolase, EC 3.1.4.16
   2,3-Cyclic AMP + H2O → 3-AMP(2-) + H+  (cytosol)
   Genes: SEVCU037_RS01210 or SEVCU037_RS07625

4. 2,3-Cyclic GMP 3-nucleotidohydrolase, EC 3.1.4.16
   2,3-Cyclic GMP + H2O → 3-GMP + H+  (cytosol)
   Genes: SEVCU037_RS01210 or SEVCU037_RS07625

5. Adenylate Kinase, EC 2.7.4.3
   AMP + ATP ⇌ 2 ADP  (cytosol)
   Genes: 904319.3.303_17.peg

6. adenylate kinase (Inorganic triphosphate), EC 2.7.4.3
   AMP + triphosphate(5-) ⇌ ADP + Diphosphate  (cytosol)
   Genes: EQW00_RS03655 [WP_001829774.1] or SEVCU037_RS09760

7. Adentylate Kinase (GTP), EC 2.7.4.10, 2.7.4.4
   AMP + GTP ⇌ ADP + GDP  (cytosol)
   Genes: 904319.3.303_17.peg

8. Adenylate Cyclase, EC 4.6.1.1
   ATP → 3,5-cyclic AMP(1-) + Diphosphate  (cytosol)
   Genes: (EQW00_RS09200 [WP_002456102.1] or SEVCU037_RS01085) or (EQW00_RS09200 [WP_002456102.1] or SEVCU037_RS01085)

9. Adenosine Kinase, EC 2.7.1.20, 2.7.1.74
   Adenosine + ATP → ADP + AMP + H+  (cytosol)
   Genes: SEVCU037_RS08010 or WP_001830774.1

10. ADPribose Diphosphatase, EC 3.6.1.13
   ADPribose + H2O → AMP + 2 H+ + alpha-D-Ribose 5-phosphate  (cytosol)
   Genes: EQW00_RS06765 [WP_001831173.1] or SEVCU037_RS08875

11. 3, 5-Bisphosphate Nucleotidase, EC 3.1.3.7, 3.1.3.97
   H2O + adenosine 3,5-bismonophosphate(4-) → AMP + phosphate  (cytosol)

12. ATPcytidine 5-Phosphotransferase, EC 2.7.1.213, 2.7.1.48
   ATP + Cytidine → ADP + CMP + H+  (cytosol)
   Genes: SEVCU037_RS08345 or udk [WP_001830824.1]

13. cytidine kinase (GTP), EC 2.7.1.213, 2.7.1.48
   Cytidine + GTP → CMP + GDP + H+  (cytosol)
   Genes: SEVCU037_RS08345 or udk [WP_001830824.1]

14. Cytidylate Kinase (CMP), EC 2.7.4.14, 2.7.4.25
   ATP + CMP ⇌ ADP + CDP  (cytosol)
   Genes: cmk [WP_001830943.1] or SEVCU037_RS08950

15. adenylate kinase (CTP)
   AMP + CTP ⇌ ADP + CDP  (cytosol)
   Genes: 904319.3.303_17.peg

16. Nucleoside-Diphosphate Kinase (ATP:CDP), EC 2.7.4.6
   ATP + CDP ⇌ ADP + CTP  (cytosol)
   Genes: SEVCU037_RS08990 or ndk [WP_001831235.1]

17. ribonucleoside-triphosphate reductase (CTP), EC 1.17.4.2
   CTP + Reduced thioredoxin → dCTP + H2O + Oxidized thioredoxin  (cytosol)
   Genes: SEVCU037_RS04445

18. adenylate kinase (dCTP)
   AMP + dCTP ⇌ ADP + dCDP  (cytosol)
   Genes: 904319.3.303_17.peg

19. Cytidylate Kinase (dCMP), EC 2.7.4.13, 2.7.4.14, 2.7.4.25
   ATP + dCMP ⇌ ADP + dCDP  (cytosol)
   Genes: cmk [WP_001830943.1] or SEVCU037_RS08950

20. Nucleoside-Diphosphate Kinase (ATP:dCDP), EC 2.7.4.6
   ATP + dCDP ⇌ ADP + dCTP  (cytosol)
   Genes: SEVCU037_RS08990 or ndk [WP_001831235.1]

21. Ribonucleoside-Diphosphate Reductase (CDP), EC 1.17.4.1
   CDP + Reduced thioredoxin → dCDP + H2O + Oxidized thioredoxin  (cytosol)
   Genes: SEVCU037_RS00565 and SEVCU037_RS00570 and SEVCU037_RS00575

22. Deoxyadenosine Kinase, EC 2.7.1.145, 2.7.1.74, 2.7.1.76
   ATP + 2-deoxyadenosine → ADP + dAMP(2-) + H+  (cytosol)
   Genes: (SEVCU037_RS00210 or SEVCU037_RS00205) and (SEVCU037_RS00205 or SEVCU037_RS00210 or EQW00_RS11005 [WP_001832278.1])

23. ATP:AMP Phosphotransferase Ec:2.7.4.11
   ATP + dAMP(2-) ⇌ ADP + dADP  (cytosol)
   Genes: EQW00_RS03655 [WP_001829774.1] or SEVCU037_RS09760

24. adenylate kinase (dATP)
   AMP + dATP ⇌ ADP + dADP  (cytosol)
   Genes: 904319.3.303_17.peg

25. guanylate kinase (GMPdATP), EC 2.7.4.8
   dATP + GMP ⇌ dADP + GDP  (cytosol)
   Genes: SEVCU037_RS02345 or gmk [WP_001830096.1]

26. Nucleoside-Diphosphate Kinase (ATP:dADP), EC 2.7.4.6
   ATP + dADP ⇌ ADP + dATP  (cytosol)
   Genes: SEVCU037_RS08990 or ndk [WP_001831235.1]

27. Deoxyuridine Kinase (ATP:Deoxyuridine), EC 2.7.1.145, 2.7.1.21
   ATP + Deoxyuridine → ADP + dUMP + H+  (cytosol)
   Genes: (SEVCU037_RS06590 or EQW00_RS04115 [WP_002457127.1]) or cysC [WP_002438013.1]

28. Thymidylate Synthase, EC 2.1.1.45
   dUMP + 5,10-Methylenetetrahydrofolate → 7,8-Dihydrofolate + dTMP  (cytosol)
   Genes: 904319.3.426_20.peg

29. DTMP Kinase, EC 2.7.4.12, 2.7.4.13, 2.7.4.9
   ATP + dTMP → ADP + dTDP  (cytosol)
   Genes: SEVCU037_RS03165 or tmk [WP_001832211.1]

30. adenylate kinase (dTTP)
   AMP + dTTP ⇌ ADP + dTDP  (cytosol)
   Genes: 904319.3.303_17.peg

31. Nucleoside-Diphosphate Kinase (ATP:dTDP), EC 2.7.4.6
   ATP + dTDP ⇌ ADP + dTTP  (cytosol)
   Genes: SEVCU037_RS08990 or ndk [WP_001831235.1]

32. ATP:dUMP Phosphotransferase, EC 3.2.1.18
   ATP + dUMP ⇌ ADP + dUDP  (cytosol)
   Genes: gmk [WP_001830096.1] or SEVCU037_RS02345

33. adenylate kinase (dUTP)
   AMP + dUTP ⇌ ADP + dUDP  (cytosol)
   Genes: 904319.3.303_17.peg

34. Nucleoside-Diphosphate Kinase (ATP:dUDP), EC 2.7.4.6
   ATP + dUDP ⇌ ADP + dUTP  (cytosol)
   Genes: SEVCU037_RS08990 or ndk [WP_001831235.1]

35. Deoxyuridine Phosphorylase, EC 2.4.2.1, 2.4.2.2, 2.4.2.3, 2.4.2.4
   Deoxyuridine + phosphate ⇌ 2-Deoxy-D-ribose 1-phosphate + uracil  (cytosol)
   Genes: SEVCU037_RS00420 or (SEVCU037_RS00430 or WP_002440546.1) or WP_002440540.1

36. Guanosine ribohydrolase, EC 3.2.2.1
   Guanosine + H2O → Guanine + D-ribose  (cytosol)
   Genes: SEVCU037_RS06275

37. Inosine hydrolase, EC 3.2.2.8
   H2O + Inosine → Hypoxanthine + D-ribose  (cytosol)
   Genes: SEVCU037_RS06275 or mutM [WP_001830823.1]

38. Nucleoside-Diphosphate Kinase (ATP:GDP), EC 2.7.4.6
   ATP + GDP ⇌ ADP + GTP  (cytosol)
   Genes: SEVCU037_RS08990 or ndk [WP_001831235.1]

39. Nucleoside-Diphosphate Kinase (ATP:DIDP), EC 2.7.4.6
   ATP + dIDP ⇌ ADP + dITP(4-)  (cytosol)
   Genes: ndk [WP_001831235.1]

40. Nucleoside-Diphosphate Kinase (ATP:UDP), EC 2.7.4.6
   ATP + UDP ⇌ ADP + UTP  (cytosol)
   Genes: 904319.3.460_16.peg

41. CTP Synthase (NH3), EC 6.3.4.2
   ATP + Ammonium + UTP → ADP + CTP + 2 H+ + phosphate  (cytosol)
   Genes: SEVCU037_RS00480 or (SEVCU037_RS01840 or WP_002456951.1)

42. UTPcytidine 5-phosphotransferase, EC 2.7.1.48
   Cytidine + UTP → CMP + H+ + UDP  (cytosol)
   Genes: SEVCU037_RS08345 or udk [WP_001830824.1]

43. ribonucleoside-triphosphate reductase (UTP), EC 1.17.4.2
   Reduced thioredoxin + UTP → dUTP + H2O + Oxidized thioredoxin  (cytosol)
   Genes: SEVCU037_RS04445

44. Uridine triphosphate:AMP phosphotransferase, EC 2.7.4.10
   AMP + UTP ⇌ ADP + UDP  (cytosol)
   Genes: 904319.3.303_17.peg

45. ATP:nucleoside-phosphate phosphotransferase
   ATP + Nucleoside phosphate ⇌ ADP + Nucleoside diphosphate  (cytosol)
   Genes: gmk [WP_001830096.1] or SEVCU037_RS02345

46. Purine-Nucleoside Phosphorylase (Adenosine), EC 2.4.2.1
   Adenosine + phosphate ⇌ Adenine + alpha-D-Ribose 1-phosphate  (cytosol)
   Genes: SEVCU037_RS00420 or WP_002440540.1

47. Purine-Nucleoside Phosphorylase (Xanthosine), EC 2.4.2.-, 2.4.2.1
   phosphate + xanthosine ⇌ alpha-D-Ribose 1-phosphate + Xanthine  (cytosol)
   Genes: SEVCU037_RS00420 or WP_002440540.1

48. Ribonucleoside-Diphosphate Reductase (ADP), EC 1.17.4.1
   ADP + Reduced thioredoxin → dADP + H2O + Oxidized thioredoxin  (cytosol)
   Genes: SEVCU037_RS00565 and SEVCU037_RS00570 and SEVCU037_RS00575

49. Ribonucleoside-Diphosphate Reductase (GDP), EC 1.17.4.1
   GDP + Reduced thioredoxin → dGDP + H2O + Oxidized thioredoxin  (cytosol)
   Genes: SEVCU037_RS00565 and SEVCU037_RS00570 and SEVCU037_RS00575

50. adenylate kinase (dGTP)
   AMP + dGTP ⇌ ADP + dGDP  (cytosol)
   Genes: 904319.3.303_17.peg

51. Deoxyguanylate Kinase (dGMP:ATP), EC 2.7.4.12, 2.7.4.13, 2.7.4.8
   ATP + dGMP ⇌ ADP + dGDP  (cytosol)
   Genes: (SEVCU037_RS02345 or gmk [WP_001830096.1]) or (SEVCU037_RS02345 or gmk [WP_001830096.1])

52. Nucleoside-Diphosphate Kinase (ATP:dGDP), EC 2.7.4.6
   ATP + dGDP ⇌ ADP + dGTP  (cytosol)
   Genes: SEVCU037_RS08990 or ndk [WP_001831235.1]

53. Ribonucleoside-Diphosphate Reductase (UDP), EC 1.17.4.1
   Reduced thioredoxin + UDP → dUDP + H2O + Oxidized thioredoxin  (cytosol)
   Genes: SEVCU037_RS00570 and SEVCU037_RS00565 and SEVCU037_RS00575

54. ribonucleoside-triphosphate reductase (ATP), EC 1.17.4.2
   ATP + Reduced thioredoxin → dATP + H2O + Oxidized thioredoxin  (cytosol)
   Genes: SEVCU037_RS04445

55. ribonucleoside-triphosphate reductase (GTP), EC 1.17.4.2
   GTP + Reduced thioredoxin → dGTP + H2O + Oxidized thioredoxin  (cytosol)
   Genes: SEVCU037_RS04445

56. Sulfate Adenylyltransferase, EC 2.7.7.4
   ATP + H+ + sulfate → 5-adenylyl sulfate(2-) + Diphosphate  (cytosol)
   Genes: 904319.3.1314_4.peg or 904319.3.1316_11.peg

57. Adenylyl-Sulfate Kinase, EC 2.7.1.25
   5-adenylyl sulfate(2-) + ATP → ADP + H+ + Phosphoadenosine phosphosulfate  (cytosol)
   Genes: 904319.3.1377.peg

58. Thymidine Kinase (ATP:Thymidine), EC 2.7.1.145, 2.7.1.21
   ATP + Thymidine → ADP + dTMP + H+  (cytosol)
   Genes: (EQW00_RS04115 [WP_002457127.1] or SEVCU037_RS06590) or cysC [WP_002438013.1]

59. UMP Kinase, EC 2.7.4.14, 2.7.4.22, 2.7.4.4
   ATP + UMP ⇌ ADP + UDP  (cytosol)
   Genes: (EQW00_RS03655 [WP_001829774.1] or SEVCU037_RS09760) or (gmk [WP_001830096.1] or SEVCU037_RS02345)

60. ATP:Deoxyguanosine 5-Phosphotransferase, EC 2.7.1.113
   ATP + Deoxyguanosine → ADP + dGMP + H+  (cytosol)
   Genes: ((SEVCU037_RS00210 or SEVCU037_RS00205) and (SEVCU037_RS00210 or EQW00_RS11005 [WP_001832278.1] or SEVCU037_RS00205)) or (SEVCU037_RS00205 or SEVCU037_RS00210 or EQW00_RS11005 [WP_001832278.1])

61. Guanosine Aminohydrolase, EC 3.5.4.15
   Guanosine + H2O + H+ ⇌ Ammonium + xanthosine  (cytosol)
   Genes: SEVCU037_RS06940

62. Xanthosine hydrolase, EC 3.2.2.8
   H2O + xanthosine → D-ribose + Xanthine  (cytosol)
   Genes: SEVCU037_RS06275

63. Adenylosuccinate Synthase, EC 6.3.4.4
   L-aspartate + GTP + IMP → N6-(1,2-Dicarboxyethyl)-AMP + GDP + 2 H+ + phosphate  (cytosol)
   Genes: 904319.3.1153.peg

64. ITPcytidine 5-phosphotransferase, EC 2.7.4.14
   Cytidine + ITP(3-) → CMP + H+ + IDP(3-)  (cytosol)
   Genes: SEVCU037_RS08950 or cmk [WP_001830943.1]

65. Nucleoside-Diphosphate Kinase (ATP:IDP), EC 2.7.4.6
   ATP + IDP(3-) ⇌ ADP + ITP(3-)  (cytosol)
   Genes: SEVCU037_RS08990 or ndk [WP_001831235.1]

66. Guanylate Kinase (GMP:ATP), EC 2.7.4.8
   ATP + GMP ⇌ ADP + GDP  (cytosol)
   Genes: (SEVCU037_RS02345 or gmk [WP_001830096.1]) or (SEVCU037_RS02345 or gmk [WP_001830096.1])

67. GMP Reductase, EC 1.7.1.7
   GMP + 2 H+ + NADPH → IMP + NADP+ + Ammonium  (cytosol)
   Genes: 904319.3.1679.peg

68. IMP Dehydrogenase, EC 1.1.1.205
   H2O + IMP + NAD+ → H+ + NADH + Xanthosine 5-phosphate  (cytosol)
   Genes: 904319.3.1519_19.peg

69. GMP Synthase, EC 6.3.5.2
   ATP + L-glutamine + H2O + Xanthosine 5-phosphate → AMP + L-glutamate + GMP + 2 H+ + Diphosphate  (cytosol)
   Genes: 904319.3.1518_17.peg

Subsystem: Nucleotide interconversion